Cyanoamino acid metabolism in Gordonia polyisoprenivorans (strain DSM 44266 / VH2)
Subsystem of Path2Models BMID000000140683, a genome-scale metabolic model of Gordonia polyisoprenivorans (strain DSM 44266 / VH2). It holds 13 reactions and 20 genes.
The model assigns no subsystems; reactions are grouped by the KEGG pathway of their KEGG reaction, so a group may be only a fragment of its pathway. Arrows are two-way because the pipeline did not curate directions.

- (6R)-5,10-methylenetetrahydrofolate + H2O + glycine <=> L-serine + (6S)-5,6,7,8-tetrahydrofolate in the intracellular. 5,10-Methylenetetrahydrofolate:glycine hydroxymethyltransferase (EC 2.1.2.1), encoded by glyA [GPOL_c15480] or GPOL_RS08995 [GPOL_c18010] or gcvT [GPOL_c28310] or MetaCyc_GJWY_1545_MONOMER or MetaCyc_GJWY_1798_MONOMER. KEGG R00945.
- H2O + gamma-Glutamyl-beta-cyanoalanine <=> H(+) + 3-cyano-L-alaninate + L-glutamate in the intracellular. (5-Glutamyl)-peptide:amino-acid 5-glutamyltransferase (EC 2.3.2.2), encoded by GPOL_RS00915 [GPOL_c01860]. KEGG R03970.
- H2O + gamma-glutamyl-beta-aminopropiononitrile <=> β-aminopropionitrile + L-glutamate in the intracellular. gamma-Glutamyl-beta-aminopropiononitrile amidohydrolase (EC 2.3.2.2), encoded by GPOL_RS00915 [GPOL_c01860]. KEGG R03971.
- H2O + linamarin <=> beta-D-glucose + 2-hydroxy-2-methylpropanenitrile in the intracellular. RXN-5341.c (EC 3.2.1.21), encoded by GPOL_RS14640 [GPOL_c29150] or GPOL_RS20220 [GPOL_c40280] or MetaCyc_GJWY_4020_MONOMER or MetaCyc_GJWY_2908_MONOMER. KEGG R10040.
- beta-D-glucose + (2R)-2-hydroxy-2-methylbutanenitrile <=> lotaustralin + H2O in the intracellular. RXN-9674.c (EC 3.2.1.21), encoded by GPOL_RS14640 [GPOL_c29150] or GPOL_RS20220 [GPOL_c40280] or MetaCyc_GJWY_4020_MONOMER or MetaCyc_GJWY_2908_MONOMER. KEGG R10039.
- H2O + dhurrin <=> beta-D-glucose + (S)-4-hydroxymandelonitrile in the intracellular. RXN-9588.c (EC 3.2.1.-, 3.2.1.21), encoded by GPOL_RS14640 [GPOL_c29150] or GPOL_RS20220 [GPOL_c40280]. KEGG R10035.
- H2O + (R)-amygdalin <=> (R)-prunasin + D-glucopyranose in the intracellular. amygdalin beta-glucosidase (EC 3.2.1.117, 3.2.1.21), encoded by GPOL_RS14640 [GPOL_c29150] or GPOL_RS20220 [GPOL_c40280]. KEGG R02985.
- H2O + (R)-prunasin <=> mandelonitrile + D-glucopyranose in the intracellular. (R)-Prunasin beta-D-glucohydrolase (EC 3.2.1.118, 3.2.1.21), encoded by GPOL_RS14640 [GPOL_c29150] or GPOL_RS20220 [GPOL_c40280]. KEGG R02558.
- formamide + H2O <=> NH4(+) + formate in the intracellular. Formamide amidohydrolase (EC 3.5.1.49), encoded by fmdA [GPOL_c17640] or MetaCyc_GJWY_1761_MONOMER. KEGG R00524.
- NH4(+) + L-aspartate(1-) <=> L-asparagine zwitterion + H2O in the intracellular. L-Asparagine amidohydrolase (EC 3.5.1.1, 3.5.1.38, 3.5.5.4), encoded by GPOL_RS01055 [GPOL_c02130] or GPOL_RS13845 [GPOL_c27570] or asnB [GPOL_c13700] or asnB [GPOL_c28220] or GPOL_RS18150 [GPOL_c36200] or MetaCyc_GJWY_213_MONOMER or MetaCyc_GJWY_2751_MONOMER. KEGG R00485.
- H(+) + diphosphate(3-) + AMP + L-asparagine zwitterion <=> NH4(+) + ATP + L-aspartate(1-) in the intracellular. L-aspartate:ammonia ligase (AMP-forming) (EC 6.3.1.1, 6.3.5.4), encoded by GPOL_RS01055 [GPOL_c02130] or asnB [GPOL_c13700] or GPOL_RS13845 [GPOL_c27570] or asnB [GPOL_c28220] or GPOL_RS18150 [GPOL_c36200] or MetaCyc_GJWY_1368_MONOMER or MetaCyc_GJWY_2815_MONOMER. KEGG R00483.
- H2O + N,N-dihydroxy-L-phenylalaninate + NADP(+) <=> H(+) + N-hydroxy-L-phenylalaninate + dioxygen + NADPH in the intracellular. N-hydroxy-L-phenylalanine,NADPH:oxygen oxidoreductase (N-hydroxylating) (EC 1.14.13.124), no gene assigned. KEGG R09580.
- H2O + N-hydroxy-L-phenylalaninate + NADP(+) <=> dioxygen + NADPH + L-phenylalanine in the intracellular. L-phenylalanine,NADPH:oxygen oxidoreductase (N-hydroxylating) (EC 1.14.13.124), no gene assigned. KEGG R09579.

Genes: GPOL_RS01055, GPOL_RS13845, asnB, GPOL_RS18150, MetaCyc_GJWY_213_MONOMER, MetaCyc_GJWY_2751_MONOMER, glyA, GPOL_RS08995, gcvT, MetaCyc_GJWY_1545_MONOMER, MetaCyc_GJWY_1798_MONOMER, GPOL_RS00915, GPOL_RS14640, GPOL_RS20220, MetaCyc_GJWY_4020_MONOMER, MetaCyc_GJWY_2908_MONOMER, fmdA, MetaCyc_GJWY_1761_MONOMER, MetaCyc_GJWY_1368_MONOMER, MetaCyc_GJWY_2815_MONOMER